GCA_900447045.1 (dienerlab/2026_strain_course): limonene degradation IV (anaerobic)
Organism: an organism or community that the file does not name
25 reactions and 2 genes.

1. 2,5-dioxopentanoate:NADP+ 5-oxidoreductase (rxn00196_c0), EC 1.2.1.3
   H2O + NADP + 2,5-Dioxopentanoate ⇌ 2 H+ + NADPH + 2-Oxoglutarate  (cytosol)
   Genes: UAWH01000005_1_106 or UAWH01000014_1_374
   KEGG R00264; MetaNetX MNXR106443

2. Acetaldehyde:NAD+ oxidoreductase (rxn00506_c0), EC 1.2.1.3
   H2O + NAD + Acetaldehyde → 2 H+ + NADH + Acetate  (cytosol)
   Genes: UAWH01000005_1_106 or UAWH01000014_1_374
   KEGG R00710; MetaNetX MNXR95749

3. 3-aminopropanal:NAD+ oxidoreductase (rxn00653_c0), EC 1.2.1.3
   2 H+ + NADH + beta-Alanine ⇌ H2O + NAD + 3-Aminopropanal  (cytosol)
   Genes: UAWH01000005_1_106 or UAWH01000014_1_374
   KEGG R00904; MetaNetX MNXR95748

4. D-Glyceraldehyde:NAD+ oxidoreductase (rxn01286_c0), EC 1.2.1.3
   H2O + NAD + D-Glyceraldehyde → 2 H+ + NADH + Glycerate  (cytosol)
   Genes: UAWH01000005_1_106 or UAWH01000014_1_374
   KEGG R01752; MetaNetX MNXR100310

5. 4-Aminobutyraldehyde:NAD+ oxidoreductase (rxn01459_c0), EC 1.2.1.3
   H2O + NADP + 4-Aminobutanal → 2 H+ + NADPH + GABA  (cytosol)
   Genes: UAWH01000005_1_106 or UAWH01000014_1_374
   KEGG R01986; MetaNetX MNXR94991

6. 4-aminobutanal:NAD+ 1-oxidoreductase (rxn01851_c0), EC 1.2.1.3
   H2O + NAD + 4-Aminobutanal → 2 H+ + NADH + GABA  (cytosol)
   Genes: UAWH01000005_1_106 or UAWH01000014_1_374
   KEGG R02549; MetaNetX MNXR95191

7. Indole-3-acetaldehyde:NAD+ oxidoreductase (rxn01937_c0), EC 1.2.1.3
   H2O + NAD + Indoleacetaldehyde ⇌ 2 H+ + NADH + Indoleacetate  (cytosol)
   Genes: UAWH01000005_1_106 or UAWH01000014_1_374
   KEGG R02678; MetaNetX MNXR95744

8. 2-Propyn-1-al:NAD+ oxidoreductase (rxn02106_c0), EC 1.2.1.3
   H2O + NAD + 2-Propyn-1-al ⇌ 2 H+ + NADH + Propynoate  (cytosol)
   Genes: UAWH01000005_1_106 or UAWH01000014_1_374
   KEGG R02940; MetaNetX MNXR107839

9. D-Glucuronolactone:NAD+ oxidoreductase (rxn02122_c0), EC 1.2.1.3
   2 H2O + NAD + Glucurone → 3 H+ + NADH + D-Glucarate  (cytosol)
   Genes: UAWH01000005_1_106 or UAWH01000014_1_374
   KEGG R02957; MetaNetX MNXR95753

10. 4-Trimethylammoniobutanal:NAD+ 1-oxidoreductase (rxn02350_c0), EC 1.2.1.3
   H2O + NAD + 4-Trimethylammoniobutanal ⇌ 2 H+ + NADH + gamma-butyrobetaine  (cytosol)
   Genes: UAWH01000005_1_106 or UAWH01000014_1_374
   KEGG R03283; MetaNetX MNXR108074

11. 3,4-Dihydroxyphenylacetaldehyde:NAD+ oxidoreductase (rxn02364_c0), EC 1.2.1.3
   H2O + NAD + Protocatechuatealdehyde ⇌ 2 H+ + NADH + Homoprotocatechuate  (cytosol)
   Genes: UAWH01000005_1_106 or UAWH01000014_1_374
   KEGG R03300; MetaNetX MNXR94831

12. (S)-Methylmalonate semialdehyde:NAD+ oxidoreductase (rxn02729_c0), EC 1.2.1.3
   H2O + NAD + 3-Oxo-2-methylpropanoate ⇌ 2 H+ + NADH + Methylmalonate  (cytosol)
   Genes: UAWH01000005_1_106 or UAWH01000014_1_374

13. Imidazole acetaldehyde:NAD+ oxidoreductase (rxn02853_c0), EC 1.2.1.3
   H2O + NAD + Imidazole acetaldehyde ⇌ 2 H+ + NADH + 4-Imidazoleacetate  (cytosol)
   Genes: UAWH01000005_1_106 or UAWH01000014_1_374
   KEGG R04065; MetaNetX MNXR95745

14. 3alpha,7alpha-Dihydroxy-5beta-cholestan-26-al:NAD+ oxidoreductase (rxn03106_c0), EC 1.2.1.3
   H2O + NAD + 3alpha,7alpha-Dihydroxy-5beta-cholestan-26-al ⇌ 2 H+ + NADH + 3alpha,7alpha-Dihydroxy-5beta-cholestanate  (cytosol)
   Genes: UAWH01000005_1_106 or UAWH01000014_1_374
   KEGG R04506; MetaNetX MNXR108934

15. 3,4-Dihydroxymandelaldehyde:NAD+ oxidoreductase (rxn03335_c0), EC 1.2.1.3
   H2O + NAD + 3,4-Dihydroxymandelaldehyde ⇌ 2 H+ + NADH + Dihydroxymandelic acid  (cytosol)
   Genes: UAWH01000005_1_106 or UAWH01000014_1_374
   KEGG R04882; MetaNetX MNXR109188

16. 3-Methoxy-4-hydroxyphenylglycolaldehyde:NAD+ oxidoreductase (rxn03343_c0), EC 1.2.1.3
   H2O + NAD + 3-Methoxy-4-hydroxyphenylglycolaldehyde ⇌ 2 H+ + NADH + Vanillylmandelic acid  (cytosol)
   Genes: UAWH01000005_1_106 or UAWH01000014_1_374
   KEGG R04891; MetaNetX MNXR109196

17. 5-Hydroxyindoleacetaldehyde:NAD+ oxidoreductase (rxn03354_c0), EC 1.2.1.3
   H2O + NAD + 5-Hydroxyindoleacetaldehyde ⇌ 2 H+ + NADH + 5-Hydroxyindoleacetate  (cytosol)
   Genes: UAWH01000005_1_106 or UAWH01000014_1_374
   KEGG R04903; MetaNetX MNXR109205

18. N4-Acetylaminobutanal:NAD+ oxidoreductase (rxn03423_c0), EC 1.2.1.3
   H2O + NAD + N4-Acetylaminobutanal ⇌ 2 H+ + NADH + 4-Acetamidobutanoate  (cytosol)
   Genes: UAWH01000005_1_106 or UAWH01000014_1_374
   KEGG R05050; MetaNetX MNXR101805

19. Chloroacetaldehyde:NAD+ oxidoreductase (rxn03598_c0), EC 1.2.1.3
   H2O + NAD + 2-Chloroethanal ⇌ 2 H+ + NADH + Chloroacetic acid  (cytosol)
   Genes: UAWH01000014_1_374
   KEGG R05286; MetaNetX MNXR109457

20. Aldehyde:NAD+ oxidoreductase (rxn04234_c0), EC 1.2.1.3
   H2O + NAD + Perillaldehyde ⇌ 2 H+ + NADH + Perillic acid  (cytosol)
   Genes: UAWH01000005_1_106 or UAWH01000014_1_374
   KEGG R06366; MetaNetX MNXR110183

21. 1-octanal dehydrogenase (NAD+) (rxn09975_c0), EC 1.2.1.3
   H2O + NAD + octanal ⇌ 2 H+ + NADH + octanoate  (cytosol)
   Genes: UAWH01000005_1_106 or UAWH01000014_1_374
   MetaNetX MNXR95760

22. fatty aldehyde dehydrogenase (rxn19124_c0), EC 1.2.1.3
   H2O + NAD + 1-Octanal ⇌ 2 H+ + NADH + octanoate  (cytosol)
   Genes: UAWH01000005_1_106 or UAWH01000014_1_374

23. aldehyde dehydrogenase, putative / antiquitin, putative (rxn31363_c0), EC 1.2.1.3
   H2O + NADP + Acetaldehyde → 2 H+ + NADPH + Acetate  (cytosol)
   Genes: UAWH01000005_1_106 or UAWH01000014_1_374

24. 3-Butyn-1-al:NAD+ oxidoreductase (rxn33160_c0), EC 1.2.1.3
   H2O + NAD + 3-Butyn-1-al ⇌ 2 H+ + NADH + 3-Butynoate  (cytosol)
   Genes: UAWH01000005_1_106 or UAWH01000014_1_374

25. ALDEHYDE DEHYDROGENASE (rxn38862_c0), EC 1.2.1.3
   H2O + NAD + 2-Oxopropanal → 2 H+ + Pyruvate + NADH  (cytosol)
   Genes: UAWH01000005_1_106 or UAWH01000014_1_374